561180.13 (emmamglass/ProbioticsAndWomensHealth): Galactose metabolism
Organism: Bifidobacterium gallicum DSM 20093 = LMG 11596
16 reactions and 12 genes.
The model file names no subsystems; reactions are grouped by the subsystem or pathway that their identifiers have in BiGG, VMH, KEGG or MetaCyc, so a group may be only a fragment of its pathway.
Gene identifiers with a prefix, such as bcho:BcFMB_04790, appear to be sequence matches in KEGG and can belong to other species.

1. 4-epimerase, EC 5.1.3.2
   UDP-glucose ⇌ UDP-galactose  (cytosol)
   Genes: bcho:BcFMB_04790

2. UDP-D-galactopyranose furanomutase, EC 5.4.99.9
   UDP-galactose ⇌ UDP-D-galacto-1,4-furanose  (cytosol)
   Genes: bpsp:AH67_08075

3. UDPglucose:alpha-D-galactose-1-phosphate uridylyltransferase, EC 2.7.7.12
   UDP-glucose + D-Galactose 1-phosphate ⇌ UDP-galactose + Glucose-1-phosphate  (cytosol)
   Genes: bcho:BcFMB_00910

4. Lactose galactohydrolase, EC 3.2.1.108
   beta-Lactose + H2O ⇌ beta D-Galactose + ALPHA-D-GLUCOSE  (cytosol)
   Genes: bang:BBAG_1474 or lrs:PX52LOC_03356 or bpsp:AH67_01370

5. Sucrose Alpha-Glucohydrolase, EC 3.2.1.10, 3.2.1.20, 3.2.1.26
   Sucrose + H2O ⇌ D-Fructose + ALPHA-D-GLUCOSE  (cytosol)
   Genes: bpsp:AH67_08410 or blj:BLD_0123 or bcho:BcFMB_02090 or bks:BBKW_1777

6. Stachyose Fructohydrolase, EC 3.2.1.26
   Stachyose + H2O ⇌ Manninotriose + D-Fructose  (cytosol)
   Genes: blj:BLD_0123

7. Raffinose Fructohydrolase, EC 3.2.1.26
   Melitose + H2O ⇌ Melibiose + D-Fructose  (cytosol)
   Genes: blj:BLD_0123

8. Melibiose Galactohydrolase, EC 3.2.1.22
   H2O + Melibiose ⇌ alpha-D-Galactose + ALPHA-D-GLUCOSE  (cytosol)
   Genes: bcho:BcFMB_01830

9. R06070, EC 3.2.1.-, 3.2.1.22
   H2O + Melitose ⇌ Sucrose + alpha-D-Galactose  (cytosol)
   Genes: bcho:BcFMB_01830

10. R03634, EC 3.2.1.22
   H2O + Stachyose ⇌ Melitose + alpha-D-Galactose  (cytosol)
   Genes: bcho:BcFMB_01830

11. Manninotriose Galactohydrolase, EC 3.2.1.22
   H2O + Manninotriose ⇌ Galactose + Melibiose  (cytosol)
   Genes: bcho:BcFMB_01830

12. ATP:D-galactose 1-phosphotransferase, EC 2.7.1.6
   ATP + Galactose ⇌ D-Galactose 1-phosphate + ADP + H+  (cytosol)
   Genes: bcho:BcFMB_00905

13. Galactosylglycerol Galactohydrolase, EC 3.2.1.22
   Galactosylglycerol + H2O ⇌ Glycerol + Galactose  (cytosol)
   Genes: bcho:BcFMB_01830

14. Melibiitol Galactohydrolase, EC 3.2.1.22
   Melibiitol + H2O ⇌ Sorbitol + Galactose  (cytosol)
   Genes: bcho:BcFMB_01830

15. Epimelibiose Galactohydrolase, EC 3.2.1.22
   Epimelibiose + H2O ⇌ D-Mannose + Galactose  (cytosol)
   Genes: bcho:BcFMB_01830

16. 3-O-Alpha-D-Galactosyl-1D-Myo-Inositol Galactohydrolase, EC 3.2.1.22
   Galactinol + H2O ⇌ Galactose + L-Inositol  (cytosol)
   Genes: bcho:BcFMB_01830